Protein export - Rossellomorea sp. DA94
KEGG pathway rod03060
Organism: Rossellomorea sp. DA94 (Prokaryotes > Bacteria > Bacilli > Rossellomorea)
The steps and any description are KEGG's general ones. This genome's genes are matched to them by orthology.
Only part of this genome's gene assignments is listed here.
Class: Genetic Information Processing > Folding, sorting and degradation

[Genes]
* ffs (P8596_00140): signal recognition particle 4.5S RNA [K01983]
* secA (P8596_21180): preprotein translocase subunit SecA [K03070; EC 7.4.2.8]
* secE (P8596_00650): preprotein translocase subunit SecE [K03073]
* secG (P8596_20800): preprotein translocase subunit SecG [K03075]
* secY (P8596_00825): preprotein translocase subunit SecY [K03076]
* lepB (P8596_08065): signal peptidase I [K03100; EC 3.4.21.89]
* lepB (P8596_09950): signal peptidase I [K03100; EC 3.4.21.89]
* lepB (P8596_11610): signal peptidase I [K03100; EC 3.4.21.89]
* lspA (P8596_09695): signal peptidase II [K03101; EC 3.4.23.36]
* ffh (P8596_09915): signal recognition particle subunit SRP54 [K03106; EC 3.6.5.4]
* ftsY (P8596_09905): fused signal recognition particle receptor [K03110]
* tatC (P8596_01650): sec-independent protein translocase protein TatC [K03118]
* yajC (P8596_16490): preprotein translocase subunit YajC [K03210]
* yidC (P8596_13235): YidC/Oxa1 family membrane protein insertase [K03217]
* spoIIIJ (P8596_23815): YidC/Oxa1 family membrane protein insertase [K03217]
* secDF (P8596_16460): SecD/SecF fusion protein [K12257]
